One subsystem of bin_027 (David-Lee86/min-com-choc), a genome-scale metabolic model of an organism or community that the file does not name: 14 reactions and 7 genes.

reaction | equation | compartment | EC | gene rule | PMID
(3R)-3-Hydroxybutanoyl-[acyl-carrier-protein] hydro-lyase | a (3R)-3-hydroxydodecanoyl-[acp] → a (2E)-dodec-2-enoyl-[acp] + H2O | cytosol | - | (bin_027_contig14_28034_28489_-) or (bin_027_contig19_38953_39471_-) or (bin_027_contig17_2_505_-) | -
RXN-16614 | a (2E)-dodec-2-enoyl-[acp] → a (3Z)-dodec-3-enoyl-[acp] | cytosol | - | (bin_027_contig19_38953_39471_-) or (bin_027_contig17_2_505_-) | -
RXN-16615 | a (3Z)-dodec-3-enoyl-[acp] + a malonyl-[acp] + H+ → a (5Z)-3-oxo-tetradec-5-enoyl-[acp] + a soluble [acyl-carrier protein] + CO2 | cytosol | - | (bin_027_contig20_207594_208814_+) or (bin_027_contig16_42272_43225_-) or (bin_027_contig16_38864_40105_-) | -
RXN-16616 | a (5Z)-3-oxo-tetradec-5-enoyl-[acp] + NADPH + H+ → a (3R,5Z)-3-hydroxy-tetradec-5-enoyl-[acp] + NADP+ | cytosol | - | bin_027_contig16_40578_41312_- | -
RXN-16619 | a (3R,5Z)-3-hydroxy-tetradec-5-enoyl-[acp] → a (2E,5Z)-tetradeca-2,5-dienoyl-[acp] + H2O | cytosol | - | (bin_027_contig14_28034_28489_-) or (bin_027_contig19_38953_39471_-) or (bin_027_contig17_2_505_-) | -
RXN-16620 | a (2E,5Z)-tetradeca-2,5-dienoyl-[acp] + NADH + H+ → a (5Z)-tetradec-5-enoyl-[acp] + NAD+ | cytosol | - | - | -
RXN-16621 | a (5Z)-tetradec-5-enoyl-[acp] + a malonyl-[acp] + H+ → a (7Z)-3-oxo-hexadec-7-enoyl-[acp] + a soluble [acyl-carrier protein] + CO2 | cytosol | - | (bin_027_contig20_207594_208814_+) or (bin_027_contig16_42272_43225_-) or (bin_027_contig16_38864_40105_-) | -
RXN-16622 | a (7Z)-3-oxo-hexadec-7-enoyl-[acp] + NADPH + H+ → a (3R,7Z)-3-hydroxy-hexadec-7-enoyl-[acp] + NADP+ | cytosol | - | bin_027_contig16_40578_41312_- | -
RXN-16623 | a (3R,7Z)-3-hydroxy-hexadec-7-enoyl-[acp] → a (2E,7Z)-hexadeca-2,7-dienoyl-[acp] + H2O | cytosol | - | (bin_027_contig14_28034_28489_-) or (bin_027_contig19_38953_39471_-) or (bin_027_contig17_2_505_-) | -
RXN-16624 | a (2E,7Z)-hexadeca-2,7-dienoyl-[acp] + NADH + H+ → a (7Z)-hexadec-7-enoyl-[acp] + NAD+ | cytosol | - | - | -
RXN-16625 | a (7Z)-hexadec-7-enoyl-[acp] + a malonyl-[acp] + H+ → a (9Z)-3-oxo-octadec-9-enoyl-[acp] + a soluble [acyl-carrier protein] + CO2 | cytosol | - | (bin_027_contig20_207594_208814_+) or (bin_027_contig16_42272_43225_-) or (bin_027_contig16_38864_40105_-) | -
RXN-16626 | a (9Z)-3-oxo-octadec-9-enoyl-[acp] + NADPH + H+ → a (3R,9Z)-3-hydroxy-octadec-9-enoyl-[acp] + NADP+ | cytosol | - | bin_027_contig16_40578_41312_- | -
RXN-16627 | a (3R,9Z)-3-hydroxy-octadec-9-enoyl-[acp] → a (2E,9Z)-octadeca-2,9-dienoyl-[acp] + H2O | cytosol | - | (bin_027_contig14_28034_28489_-) or (bin_027_contig19_38953_39471_-) or (bin_027_contig17_2_505_-) | -
RXN-16628 | a (2E,9Z)-octadeca-2,9-dienoyl-[acp] + NADH + H+ → an oleoyl-[acp] + NAD+ | cytosol | - | - | -

Genes: bin_027_contig20_207594_208814_+, bin_027_contig16_42272_43225_-, bin_027_contig16_38864_40105_-, bin_027_contig14_28034_28489_-, bin_027_contig19_38953_39471_-, bin_027_contig17_2_505_-, bin_027_contig16_40578_41312_-

Subsystem: oleate biosynthesis IV (anaerobic)